A KEGG organism pathway
Organism: Rhizobium laguerreae (Prokaryotes > Bacteria > Alphaproteobacteria > Rhizobium)
Genes are placed on KEGG's reference pathway by orthology. The organism may not use every step.

Reaction sequence 1
Step 1: Acetyl-[acyl-carrier protein] + Malonyl-[acyl-carrier protein] => Acetoacetyl-[acp]. Acetyl-[acyl-carrier protein] + Malonyl-[acyl-carrier protein] <=> Acetoacetyl-[acp] + CO2 + Acyl-carrier protein (R04355, EC 2.3.1.179, 2.3.1.41). Catalysed by 3-oxoacyl-[acyl-carrier-protein] synthase I: fabB (RlegWSM1455_22230); 3-oxoacyl-[acyl-carrier-protein] synthase II: fabF (RlegWSM1455_06055), fabF (RlegWSM1455_09750), RlegWSM1455_11850, RlegWSM1455_11855.
Step 2: Acetoacetyl-[acp] => (3R)-3-Hydroxybutanoyl-[acyl-carrier protein]. (3R)-3-Hydroxybutanoyl-[acyl-carrier protein] + NADP+ <=> Acetoacetyl-[acp] + NADPH + H+ (R04533, EC 1.1.1.100). Catalysed by 3-oxoacyl-[acyl-carrier protein] reductase: RlegWSM1455_04055, RlegWSM1455_05510, fabG (RlegWSM1455_06045), RlegWSM1455_16895, RlegWSM1455_17270, RlegWSM1455_17995, RlegWSM1455_19845, RlegWSM1455_24975, RlegWSM1455_24980, RlegWSM1455_26150, RlegWSM1455_26170, fabG (RlegWSM1455_27810), RlegWSM1455_28135, RlegWSM1455_30150, RlegWSM1455_32405, fabG (RlegWSM1455_33525).
Step 3: (3R)-3-Hydroxybutanoyl-[acyl-carrier protein] => But-2-enoyl-[acyl-carrier protein]. (3R)-3-Hydroxybutanoyl-[acyl-carrier protein] <=> But-2-enoyl-[acyl-carrier protein] + H2O (R04428, EC 4.2.1.59). Catalysed by 3-hydroxyacyl-[acyl-carrier protein] dehydratase / trans-2-decenoyl-[acyl-carrier protein] isomerase: fabA (RlegWSM1455_22225); 3-hydroxyacyl-[acyl-carrier-protein] dehydratase: fabZ (RlegWSM1455_08925), RlegWSM1455_11860.
Step 4: But-2-enoyl-[acyl-carrier protein] => Butyryl-[acp]. Butyryl-[acp] + NAD+ <=> But-2-enoyl-[acyl-carrier protein] + NADH + H+ (R04429, EC 1.3.1.9). Catalysed by enoyl-[acyl-carrier protein] reductase I: fabI (RlegWSM1455_03050), fabI (RlegWSM1455_22235). Alternatively: Butyryl-[acp] + NADP+ <=> But-2-enoyl-[acyl-carrier protein] + NADPH + H+ (R04430, EC 1.3.1.10). Catalysed by enoyl-[acyl-carrier protein] reductase I: fabI.
Step 5: Butyryl-[acp] + Malonyl-[acyl-carrier protein] => 3-Oxohexanoyl-[acp]. Butyryl-[acp] + Malonyl-[acyl-carrier protein] <=> 3-Oxohexanoyl-[acp] + CO2 + Acyl-carrier protein (R04952, EC 2.3.1.179, 2.3.1.41). Catalysed by 3-oxoacyl-[acyl-carrier-protein] synthase I: fabB; 3-oxoacyl-[acyl-carrier-protein] synthase II: fabF, RlegWSM1455_11850, RlegWSM1455_11855.
Step 6: 3-Oxohexanoyl-[acp] => (3R)-3-Hydroxyhexanoyl-[acyl-carrier protein]. (3R)-3-Hydroxyhexanoyl-[acyl-carrier protein] + NADP+ <=> 3-Oxohexanoyl-[acp] + NADPH + H+ (R04953, EC 1.1.1.100). Catalysed by 3-oxoacyl-[acyl-carrier protein] reductase: RlegWSM1455_04055, RlegWSM1455_05510, fabG, RlegWSM1455_16895, RlegWSM1455_17270, RlegWSM1455_17995, RlegWSM1455_19845, RlegWSM1455_24975, RlegWSM1455_24980, RlegWSM1455_26150, RlegWSM1455_26170, RlegWSM1455_28135, RlegWSM1455_30150, RlegWSM1455_32405.
Step 7: (3R)-3-Hydroxyhexanoyl-[acyl-carrier protein] => trans-Hex-2-enoyl-[acp]. (3R)-3-Hydroxyhexanoyl-[acyl-carrier protein] <=> trans-Hex-2-enoyl-[acp] + H2O (R04954, EC 4.2.1.59). Catalysed by 3-hydroxyacyl-[acyl-carrier protein] dehydratase / trans-2-decenoyl-[acyl-carrier protein] isomerase: fabA; 3-hydroxyacyl-[acyl-carrier-protein] dehydratase: fabZ, RlegWSM1455_11860.
Step 8: trans-Hex-2-enoyl-[acp] => Hexanoyl-[acp]. Hexanoyl-[acp] + NAD+ <=> trans-Hex-2-enoyl-[acp] + NADH + H+ (R04955, EC 1.3.1.9). Catalysed by enoyl-[acyl-carrier protein] reductase I: fabI. Alternatively: Hexanoyl-[acp] + NADP+ <=> trans-Hex-2-enoyl-[acp] + NADPH + H+ (R04956, EC 1.3.1.10). Catalysed by enoyl-[acyl-carrier protein] reductase I: fabI.
Step 9: Hexanoyl-[acp] + Malonyl-[acyl-carrier protein] => 3-Oxooctanoyl-[acp]. Hexanoyl-[acp] + Malonyl-[acyl-carrier protein] <=> 3-Oxooctanoyl-[acp] + CO2 + Acyl-carrier protein (R04957, EC 2.3.1.179, 2.3.1.41). Catalysed by 3-oxoacyl-[acyl-carrier-protein] synthase I: fabB; 3-oxoacyl-[acyl-carrier-protein] synthase II: fabF, RlegWSM1455_11850, RlegWSM1455_11855.
Step 10: 3-Oxooctanoyl-[acp] => (3R)-3-Hydroxyoctanoyl-[acyl-carrier protein]. (3R)-3-Hydroxyoctanoyl-[acyl-carrier protein] + NADP+ <=> 3-Oxooctanoyl-[acp] + NADPH + H+ (R04536, EC 1.1.1.100). Catalysed by 3-oxoacyl-[acyl-carrier protein] reductase: RlegWSM1455_04055, RlegWSM1455_05510, fabG, RlegWSM1455_16895, RlegWSM1455_17270, RlegWSM1455_17995, RlegWSM1455_19845, RlegWSM1455_24975, RlegWSM1455_24980, RlegWSM1455_26150, RlegWSM1455_26170, RlegWSM1455_28135, RlegWSM1455_30150, RlegWSM1455_32405.
Step 11: (3R)-3-Hydroxyoctanoyl-[acyl-carrier protein] => trans-Oct-2-enoyl-[acp]. (3R)-3-Hydroxyoctanoyl-[acyl-carrier protein] <=> trans-Oct-2-enoyl-[acp] + H2O (R04537, EC 4.2.1.59). Catalysed by 3-hydroxyacyl-[acyl-carrier protein] dehydratase / trans-2-decenoyl-[acyl-carrier protein] isomerase: fabA; 3-hydroxyacyl-[acyl-carrier-protein] dehydratase: fabZ, RlegWSM1455_11860.
Step 12: trans-Oct-2-enoyl-[acp] => Octanoyl-[acp]. Octanoyl-[acp] + NAD+ <=> trans-Oct-2-enoyl-[acp] + NADH + H+ (R04958, EC 1.3.1.9). Catalysed by enoyl-[acyl-carrier protein] reductase I: fabI. Alternatively: Octanoyl-[acp] + NADP+ <=> trans-Oct-2-enoyl-[acp] + NADPH + H+ (R04959, EC 1.3.1.10). Catalysed by enoyl-[acyl-carrier protein] reductase I: fabI.
Step 13: Octanoyl-[acp] + Malonyl-[acyl-carrier protein] => 3-Oxodecanoyl-[acp]. Octanoyl-[acp] + Malonyl-[acyl-carrier protein] <=> 3-Oxodecanoyl-[acp] + CO2 + Acyl-carrier protein (R04960, EC 2.3.1.179, 2.3.1.41). Catalysed by 3-oxoacyl-[acyl-carrier-protein] synthase I: fabB; 3-oxoacyl-[acyl-carrier-protein] synthase II: fabF, RlegWSM1455_11850, RlegWSM1455_11855.
Step 14: 3-Oxodecanoyl-[acp] => (3R)-3-Hydroxydecanoyl-[acyl-carrier protein]. (3R)-3-Hydroxydecanoyl-[acyl-carrier protein] + NADP+ <=> 3-Oxodecanoyl-[acp] + NADPH (R04534, EC 1.1.1.100). Catalysed by 3-oxoacyl-[acyl-carrier protein] reductase: RlegWSM1455_04055, RlegWSM1455_05510, fabG, RlegWSM1455_16895, RlegWSM1455_17270, RlegWSM1455_17995, RlegWSM1455_19845, RlegWSM1455_24975, RlegWSM1455_24980, RlegWSM1455_26150, RlegWSM1455_26170, RlegWSM1455_28135, RlegWSM1455_30150, RlegWSM1455_32405.
Step 15: (3R)-3-Hydroxydecanoyl-[acyl-carrier protein] => trans-Dec-2-enoyl-[acp]. (3R)-3-Hydroxydecanoyl-[acyl-carrier protein] <=> trans-Dec-2-enoyl-[acp] + H2O (R04535, EC 4.2.1.59). Catalysed by 3-hydroxyacyl-[acyl-carrier protein] dehydratase / trans-2-decenoyl-[acyl-carrier protein] isomerase: fabA; 3-hydroxyacyl-[acyl-carrier-protein] dehydratase: fabZ, RlegWSM1455_11860.
Step 16: trans-Dec-2-enoyl-[acp] => Decanoyl-[acp]. Decanoyl-[acp] + NAD+ <=> trans-Dec-2-enoyl-[acp] + NADH + H+ (R04961, EC 1.3.1.9). Catalysed by enoyl-[acyl-carrier protein] reductase I: fabI. Alternatively: Decanoyl-[acp] + NADP+ <=> trans-Dec-2-enoyl-[acp] + NADPH + H+ (R04962, EC 1.3.1.10). Catalysed by enoyl-[acyl-carrier protein] reductase I: fabI.
Step 17: Decanoyl-[acp] + Malonyl-[acyl-carrier protein] => 3-Oxododecanoyl-[acp]. Decanoyl-[acp] + Malonyl-[acyl-carrier protein] <=> 3-Oxododecanoyl-[acp] + CO2 + Acyl-carrier protein (R04963, EC 2.3.1.179, 2.3.1.41). Catalysed by 3-oxoacyl-[acyl-carrier-protein] synthase I: fabB; 3-oxoacyl-[acyl-carrier-protein] synthase II: fabF, RlegWSM1455_11850, RlegWSM1455_11855.
Step 18: 3-Oxododecanoyl-[acp] => (3R)-3-Hydroxydodecanoyl-[acyl-carrier protein]. (3R)-3-Hydroxydodecanoyl-[acyl-carrier protein] + NADP+ <=> 3-Oxododecanoyl-[acp] + NADPH + H+ (R04964, EC 1.1.1.100). Catalysed by 3-oxoacyl-[acyl-carrier protein] reductase: RlegWSM1455_04055, RlegWSM1455_05510, fabG, RlegWSM1455_16895, RlegWSM1455_17270, RlegWSM1455_17995, RlegWSM1455_19845, RlegWSM1455_24975, RlegWSM1455_24980, RlegWSM1455_26150, RlegWSM1455_26170, RlegWSM1455_28135, RlegWSM1455_30150, RlegWSM1455_32405.
Step 19: (3R)-3-Hydroxydodecanoyl-[acyl-carrier protein] => trans-Dodec-2-enoyl-[acp]. (3R)-3-Hydroxydodecanoyl-[acyl-carrier protein] <=> trans-Dodec-2-enoyl-[acp] + H2O (R04965, EC 4.2.1.59). Catalysed by 3-hydroxyacyl-[acyl-carrier protein] dehydratase / trans-2-decenoyl-[acyl-carrier protein] isomerase: fabA; 3-hydroxyacyl-[acyl-carrier-protein] dehydratase: fabZ, RlegWSM1455_11860.
Step 20: trans-Dodec-2-enoyl-[acp] => Dodecanoyl-[acyl-carrier protein]. Dodecanoyl-[acyl-carrier protein] + NAD+ <=> trans-Dodec-2-enoyl-[acp] + NADH + H+ (R04724, EC 1.3.1.9). Catalysed by enoyl-[acyl-carrier protein] reductase I: fabI. Alternatively: Dodecanoyl-[acyl-carrier protein] + NADP+ <=> trans-Dodec-2-enoyl-[acp] + NADPH + H+ (R04725, EC 1.3.1.10). Catalysed by enoyl-[acyl-carrier protein] reductase I: fabI.
Step 21: Dodecanoyl-[acyl-carrier protein] + Malonyl-[acyl-carrier protein] => 3-Oxotetradecanoyl-[acp]. Dodecanoyl-[acyl-carrier protein] + Malonyl-[acyl-carrier protein] <=> 3-Oxotetradecanoyl-[acp] + CO2 + Acyl-carrier protein (R04726, EC 2.3.1.179, 2.3.1.41). Catalysed by 3-oxoacyl-[acyl-carrier-protein] synthase I: fabB; 3-oxoacyl-[acyl-carrier-protein] synthase II: fabF, RlegWSM1455_11850, RlegWSM1455_11855.
Step 22: 3-Oxotetradecanoyl-[acp] => (3R)-3-Hydroxytetradecanoyl-[acyl-carrier protein]. (3R)-3-Hydroxytetradecanoyl-[acyl-carrier protein] + NADP+ <=> 3-Oxotetradecanoyl-[acp] + NADPH + H+ (R04566, EC 1.1.1.100). Catalysed by 3-oxoacyl-[acyl-carrier protein] reductase: RlegWSM1455_04055, RlegWSM1455_05510, fabG, RlegWSM1455_16895, RlegWSM1455_17270, RlegWSM1455_17995, RlegWSM1455_19845, RlegWSM1455_24975, RlegWSM1455_24980, RlegWSM1455_26150, RlegWSM1455_26170, RlegWSM1455_28135, RlegWSM1455_30150, RlegWSM1455_32405.
Step 23: (3R)-3-Hydroxytetradecanoyl-[acyl-carrier protein] => trans-Tetradec-2-enoyl-[acp]. (3R)-3-Hydroxytetradecanoyl-[acyl-carrier protein] <=> trans-Tetradec-2-enoyl-[acp] + H2O (R04568, EC 4.2.1.59). Catalysed by 3-hydroxyacyl-[acyl-carrier protein] dehydratase / trans-2-decenoyl-[acyl-carrier protein] isomerase: fabA; 3-hydroxyacyl-[acyl-carrier-protein] dehydratase: fabZ, RlegWSM1455_11860.
Step 24: trans-Tetradec-2-enoyl-[acp] => Tetradecanoyl-[acp]. Tetradecanoyl-[acp] + NAD+ <=> trans-Tetradec-2-enoyl-[acp] + NADH + H+ (R04966, EC 1.3.1.9). Catalysed by enoyl-[acyl-carrier protein] reductase I: fabI. Alternatively: Tetradecanoyl-[acp] + NADP+ <=> trans-Tetradec-2-enoyl-[acp] + NADPH + H+ (R04967, EC 1.3.1.10). Catalysed by enoyl-[acyl-carrier protein] reductase I: fabI.
Step 25: Tetradecanoyl-[acp] + Malonyl-[acyl-carrier protein] => 3-Oxohexadecanoyl-[acp]. Tetradecanoyl-[acp] + Malonyl-[acyl-carrier protein] <=> 3-Oxohexadecanoyl-[acp] + CO2 + Acyl-carrier protein (R04968, EC 2.3.1.179, 2.3.1.41). Catalysed by 3-oxoacyl-[acyl-carrier-protein] synthase I: fabB; 3-oxoacyl-[acyl-carrier-protein] synthase II: fabF, RlegWSM1455_11850, RlegWSM1455_11855.
Step 26: 3-Oxohexadecanoyl-[acp] => (3R)-3-Hydroxypalmitoyl-[acyl-carrier protein]. (3R)-3-Hydroxypalmitoyl-[acyl-carrier protein] + NADP+ <=> 3-Oxohexadecanoyl-[acp] + NADPH + H+ (R04543, EC 1.1.1.100). Catalysed by 3-oxoacyl-[acyl-carrier protein] reductase: RlegWSM1455_04055, RlegWSM1455_05510, fabG, RlegWSM1455_16895, RlegWSM1455_17270, RlegWSM1455_17995, RlegWSM1455_19845, RlegWSM1455_24975, RlegWSM1455_24980, RlegWSM1455_26150, RlegWSM1455_26170, RlegWSM1455_28135, RlegWSM1455_30150, RlegWSM1455_32405.
Step 27: (3R)-3-Hydroxypalmitoyl-[acyl-carrier protein] => trans-Hexadec-2-enoyl-[acp]. (3R)-3-Hydroxypalmitoyl-[acyl-carrier protein] <=> trans-Hexadec-2-enoyl-[acp] + H2O (R04544, EC 4.2.1.59). Catalysed by 3-hydroxyacyl-[acyl-carrier protein] dehydratase / trans-2-decenoyl-[acyl-carrier protein] isomerase: fabA; 3-hydroxyacyl-[acyl-carrier-protein] dehydratase: fabZ, RlegWSM1455_11860.
Step 28: trans-Hexadec-2-enoyl-[acp] => Hexadecanoyl-[acp]. Hexadecanoyl-[acp] + NAD+ <=> trans-Hexadec-2-enoyl-[acp] + NADH + H+ (R04969, EC 1.3.1.9). Catalysed by enoyl-[acyl-carrier protein] reductase I: fabI. Alternatively: Hexadecanoyl-[acp] + NADP+ <=> trans-Hexadec-2-enoyl-[acp] + NADPH + H+ (R04970, EC 1.3.1.10). Catalysed by enoyl-[acyl-carrier protein] reductase I: fabI.

Reaction sequence 2 (genes listed for only part of it)
Step 1: Acetyl-CoA => Malonyl-CoA. ATP + Acetyl-CoA + HCO3- <=> ADP + Orthophosphate + Malonyl-CoA (R00742, EC 6.4.1.2). Catalysed by acetyl-CoA carboxylase, biotin carboxylase subunit: accC (RlegWSM1455_08610), RlegWSM1455_25015, accC (RlegWSM1455_34080); acetyl-CoA carboxylase carboxyl transferase subunit alpha: RlegWSM1455_19650; acetyl-CoA carboxylase carboxyl transferase subunit beta: accD (RlegWSM1455_21480); acetyl-CoA carboxylase biotin carboxyl carrier protein: accB (RlegWSM1455_08615), RlegWSM1455_25020, RlegWSM1455_34085.
Step 2: Malonyl-CoA => Malonyl-[acyl-carrier protein]. Malonyl-CoA + Acyl-carrier protein <=> CoA + Malonyl-[acyl-carrier protein] (R01626, EC 2.3.1.39). Catalysed by [acyl-carrier-protein] S-malonyltransferase: fabD (RlegWSM1455_06040).
Step 3: From the substrate of step 1: Acetyl-CoA => Acetyl-[acyl-carrier protein]. Reaction R01624. No gene is listed for this step.
Step 4: Acetyl-[acyl-carrier protein] + Malonyl-[acyl-carrier protein] => Acetoacetyl-[acp]. Reaction R04355 (fabB, fabF, RlegWSM1455_11850, RlegWSM1455_11855), as in step 1 of reaction sequence 1.
* Alternative to steps 3-4: Acetyl-CoA + Malonyl-[acyl-carrier protein] => Acetoacetyl-[acp]. Acetyl-CoA + Malonyl-[acyl-carrier protein] <=> Acetoacetyl-[acp] + CoA + CO2 (R10707, EC 2.3.1.180). Catalysed by 3-oxoacyl-[acyl-carrier-protein] synthase III: RlegWSM1455_06455.

Reaction sequence 3 (genes listed for only part of it)
Step 1: Palmitoyl-CoA => trans-Hexadec-2-enoyl-CoA. Palmitoyl-CoA + FAD <=> trans-Hexadec-2-enoyl-CoA + FADH2 (R01279, EC 1.3.8.7). Catalysed by acyl-CoA dehydrogenase: RlegWSM1455_20700, RlegWSM1455_33800.
Step 2: trans-Hexadec-2-enoyl-CoA <=> (S)-3-Hydroxyhexadecanoyl-CoA. (S)-3-Hydroxyhexadecanoyl-CoA <=> trans-Hexadec-2-enoyl-CoA + H2O (R04738, EC 4.2.1.17). Catalysed by enoyl-CoA hydratase: RlegWSM1455_23915; 3-hydroxyacyl-CoA dehydrogenase / enoyl-CoA hydratase / 3-hydroxybutyryl-CoA epimerase: RlegWSM1455_01135.
Step 3: (S)-3-Hydroxyhexadecanoyl-CoA <=> 3-Oxopalmitoyl-CoA. (S)-3-Hydroxyhexadecanoyl-CoA + NAD+ <=> 3-Oxopalmitoyl-CoA + NADH + H+ (R04737, EC 1.1.1.35). Catalysed by 3-hydroxyacyl-CoA dehydrogenase / enoyl-CoA hydratase / 3-hydroxybutyryl-CoA epimerase: RlegWSM1455_01135.
Step 4: 3-Oxopalmitoyl-CoA <=> Tetradecanoyl-CoA + Acetyl-CoA. Reaction R03991. No gene is listed for this step.
Step 5: Tetradecanoyl-CoA => trans-Tetradec-2-enoyl-CoA. Tetradecanoyl-CoA + FAD <=> trans-Tetradec-2-enoyl-CoA + FADH2 (R03990, EC 1.3.8.7). Catalysed by acyl-CoA dehydrogenase: RlegWSM1455_20700, RlegWSM1455_33800.
Step 6: trans-Tetradec-2-enoyl-CoA <=> (S)-3-Hydroxytetradecanoyl-CoA. (S)-3-Hydroxytetradecanoyl-CoA <=> trans-Tetradec-2-enoyl-CoA + H2O (R04740, EC 4.2.1.17). Catalysed by enoyl-CoA hydratase: RlegWSM1455_23915; 3-hydroxyacyl-CoA dehydrogenase / enoyl-CoA hydratase / 3-hydroxybutyryl-CoA epimerase: RlegWSM1455_01135.
Step 7: (S)-3-Hydroxytetradecanoyl-CoA <=> 3-Oxotetradecanoyl-CoA. (S)-3-Hydroxytetradecanoyl-CoA + NAD+ <=> 3-Oxotetradecanoyl-CoA + NADH (R04739, EC 1.1.1.35). Catalysed by 3-hydroxyacyl-CoA dehydrogenase / enoyl-CoA hydratase / 3-hydroxybutyryl-CoA epimerase: RlegWSM1455_01135.
Step 8: 3-Oxotetradecanoyl-CoA <=> Lauroyl-CoA + Acetyl-CoA. Reaction R03858. No gene is listed for this step.
Step 9: Lauroyl-CoA => 2-trans-Dodecenoyl-CoA. Lauroyl-CoA + FAD <=> 2-trans-Dodecenoyl-CoA + FADH2 (R03857, EC 1.3.8.7). Catalysed by acyl-CoA dehydrogenase: RlegWSM1455_20700, RlegWSM1455_33800.
Step 10: 2-trans-Dodecenoyl-CoA <=> (S)-3-Hydroxydodecanoyl-CoA. (S)-3-Hydroxydodecanoyl-CoA <=> 2-trans-Dodecenoyl-CoA + H2O (R04170, EC 4.2.1.17). Catalysed by enoyl-CoA hydratase: RlegWSM1455_23915; 3-hydroxyacyl-CoA dehydrogenase / enoyl-CoA hydratase / 3-hydroxybutyryl-CoA epimerase: RlegWSM1455_01135.
Step 11: (S)-3-Hydroxydodecanoyl-CoA <=> 3-Oxododecanoyl-CoA. (S)-3-Hydroxydodecanoyl-CoA + NAD+ <=> 3-Oxododecanoyl-CoA + NADH + H+ (R04741, EC 1.1.1.35). Catalysed by 3-hydroxyacyl-CoA dehydrogenase / enoyl-CoA hydratase / 3-hydroxybutyryl-CoA epimerase: RlegWSM1455_01135.
Step 12: 3-Oxododecanoyl-CoA <=> Decanoyl-CoA + Acetyl-CoA. Reaction R04742. No gene is listed for this step.
Step 13: Decanoyl-CoA => trans-Dec-2-enoyl-CoA. Decanoyl-CoA + FAD <=> trans-Dec-2-enoyl-CoA + FADH2 (R04754, EC 1.3.8.7). Catalysed by acyl-CoA dehydrogenase: RlegWSM1455_20700, RlegWSM1455_33800.
Step 14: trans-Dec-2-enoyl-CoA <=> (S)-Hydroxydecanoyl-CoA. (S)-Hydroxydecanoyl-CoA <=> trans-Dec-2-enoyl-CoA + H2O (R04744, EC 4.2.1.17). Catalysed by enoyl-CoA hydratase: RlegWSM1455_23915; 3-hydroxyacyl-CoA dehydrogenase / enoyl-CoA hydratase / 3-hydroxybutyryl-CoA epimerase: RlegWSM1455_01135.
Step 15: (S)-Hydroxydecanoyl-CoA <=> 3-Oxodecanoyl-CoA. Reaction R04743. No gene is listed for this step.
Step 16: 3-Oxodecanoyl-CoA <=> Octanoyl-CoA + Acetyl-CoA. Reaction R03778. No gene is listed for this step.
Step 17: Octanoyl-CoA => trans-Oct-2-enoyl-CoA. Octanoyl-CoA + FAD <=> trans-Oct-2-enoyl-CoA + FADH2 (R03777, EC 1.3.8.7). Catalysed by acyl-CoA dehydrogenase: RlegWSM1455_20700, RlegWSM1455_33800.
Step 18: trans-Oct-2-enoyl-CoA <=> (S)-3-Hydroxyoctanoyl-CoA. (S)-3-Hydroxyoctanoyl-CoA <=> trans-Oct-2-enoyl-CoA + H2O (R04746, EC 4.2.1.17). Catalysed by enoyl-CoA hydratase: RlegWSM1455_23915; 3-hydroxyacyl-CoA dehydrogenase / enoyl-CoA hydratase / 3-hydroxybutyryl-CoA epimerase: RlegWSM1455_01135.
Step 19: (S)-3-Hydroxyoctanoyl-CoA <=> 3-Oxooctanoyl-CoA. (S)-3-Hydroxyoctanoyl-CoA + NAD+ <=> 3-Oxooctanoyl-CoA + NADH + H+ (R04745, EC 1.1.1.35). Catalysed by 3-hydroxyacyl-CoA dehydrogenase / enoyl-CoA hydratase / 3-hydroxybutyryl-CoA epimerase: RlegWSM1455_01135.
Step 20: 3-Oxooctanoyl-CoA <=> Hexanoyl-CoA + Acetyl-CoA. Reaction R04747. No gene is listed for this step.
Step 21: Hexanoyl-CoA => trans-Hex-2-enoyl-CoA. Hexanoyl-CoA + FAD <=> trans-Hex-2-enoyl-CoA + FADH2 (R04751, EC 1.3.8.1, 1.3.8.7). Catalysed by butyryl-CoA dehydrogenase: RlegWSM1455_33300; acyl-CoA dehydrogenase: RlegWSM1455_20700, RlegWSM1455_33800.
Step 22: trans-Hex-2-enoyl-CoA <=> (S)-Hydroxyhexanoyl-CoA. (S)-Hydroxyhexanoyl-CoA <=> trans-Hex-2-enoyl-CoA + H2O (R04749, EC 4.2.1.17). Catalysed by enoyl-CoA hydratase: RlegWSM1455_23915; 3-hydroxyacyl-CoA dehydrogenase / enoyl-CoA hydratase / 3-hydroxybutyryl-CoA epimerase: RlegWSM1455_01135.
Step 23: (S)-Hydroxyhexanoyl-CoA <=> 3-Oxohexanoyl-CoA. (S)-Hydroxyhexanoyl-CoA + NAD+ <=> 3-Oxohexanoyl-CoA + NADH + H+ (R04748, EC 1.1.1.35). Catalysed by 3-hydroxyacyl-CoA dehydrogenase / enoyl-CoA hydratase / 3-hydroxybutyryl-CoA epimerase: RlegWSM1455_01135.
Step 24: 3-Oxohexanoyl-CoA <=> Butanoyl-CoA + Acetyl-CoA. Acetyl-CoA + Butanoyl-CoA <=> CoA + 3-Oxohexanoyl-CoA (R01177, EC 2.3.1.9). Catalysed by acetyl-CoA C-acetyltransferase: RlegWSM1455_01125, RlegWSM1455_20830, RlegWSM1455_25645, RlegWSM1455_33295.
Step 25: Butanoyl-CoA <=> Crotonoyl-CoA. Butanoyl-CoA + FAD <=> FADH2 + Crotonoyl-CoA (R01175, EC 1.3.8.1, 1.3.8.7). Catalysed by butyryl-CoA dehydrogenase: RlegWSM1455_33300; acyl-CoA dehydrogenase: RlegWSM1455_20700, RlegWSM1455_33800.
Step 26: Crotonoyl-CoA <=> (S)-3-Hydroxybutanoyl-CoA. (S)-3-Hydroxybutanoyl-CoA <=> Crotonoyl-CoA + H2O (R03026, EC 4.2.1.17). Catalysed by enoyl-CoA hydratase: RlegWSM1455_23915; 3-hydroxyacyl-CoA dehydrogenase / enoyl-CoA hydratase / 3-hydroxybutyryl-CoA epimerase: RlegWSM1455_01135.
Step 27: (S)-3-Hydroxybutanoyl-CoA <=> Acetoacetyl-CoA. (S)-3-Hydroxybutanoyl-CoA + NAD+ <=> Acetoacetyl-CoA + NADH + H+ (R01975, EC 1.1.1.35). Catalysed by 3-hydroxyacyl-CoA dehydrogenase / enoyl-CoA hydratase / 3-hydroxybutyryl-CoA epimerase: RlegWSM1455_01135.
Step 28: Acetoacetyl-CoA <=> Acetyl-CoA. 2 Acetyl-CoA <=> CoA + Acetoacetyl-CoA (R00238, EC 2.3.1.9). Catalysed by acetyl-CoA C-acetyltransferase: RlegWSM1455_01125, RlegWSM1455_20830, RlegWSM1455_25645, RlegWSM1455_33295.

Further reactions
* Hexadecanoic acid => Palmitoyl-CoA. ATP + Hexadecanoic acid + CoA <=> AMP + Palmitoyl-CoA + Diphosphate (R01280, EC 6.2.1.3). Catalysed by long-chain-fatty-acid---CoA ligase: RlegWSM1455_00700.
* Hexadecanoyl-[acp] => 3-Oxostearoyl-[acp]. Hexadecanoyl-[acp] + Malonyl-[acyl-carrier protein] <=> 3-Oxostearoyl-[acp] + Acyl-carrier protein + CO2 (R07762, EC 2.3.1.179, 2.3.1.41). Catalysed by 3-oxoacyl-[acyl-carrier-protein] synthase I: fabB; 3-oxoacyl-[acyl-carrier-protein] synthase II: fabF, RlegWSM1455_11850, RlegWSM1455_11855.
* 3-Oxostearoyl-[acp] => (3R)-3-Hydroxyoctadecanoyl-[acyl-carrier protein]. 3-Oxostearoyl-[acp] + NADPH + H+ <=> (3R)-3-Hydroxyoctadecanoyl-[acyl-carrier protein] + NADP+ (R07763, EC 1.1.1.100). Catalysed by 3-oxoacyl-[acyl-carrier protein] reductase: RlegWSM1455_04055, RlegWSM1455_05510, fabG, RlegWSM1455_16895, RlegWSM1455_17270, RlegWSM1455_17995, RlegWSM1455_19845, RlegWSM1455_24975, RlegWSM1455_24980, RlegWSM1455_26150, RlegWSM1455_26170, RlegWSM1455_28135, RlegWSM1455_30150, RlegWSM1455_32405.
* (3R)-3-Hydroxyoctadecanoyl-[acyl-carrier protein] => (2E)-Octadecenoyl-[acp]. (3R)-3-Hydroxyoctadecanoyl-[acyl-carrier protein] <=> (2E)-Octadecenoyl-[acp] + H2O (R07764, EC 2.3.1.-, 4.2.1.-). Catalysed by 3-hydroxyacyl-[acyl-carrier-protein] dehydratase: fabZ, RlegWSM1455_11860.
* (2E)-Octadecenoyl-[acp] => Octadecanoyl-[acyl-carrier protein]. (2E)-Octadecenoyl-[acp] + NADH + H+ <=> Octadecanoyl-[acyl-carrier protein] + NAD+ (R07765, EC 1.3.1.9). Catalysed by enoyl-[acyl-carrier protein] reductase I: fabI.

Name of this pathway: Fatty acid metabolism - Rhizobium laguerreae
KEGG pathway rlw01212
Class: Pathway map

Modules complete in this genome
* beta-Oxidation, acyl-CoA synthesis (M00086)
* Fatty acid biosynthesis, initiation (M00082)
* Fatty acid biosynthesis, elongation (M00083)

Related pathways
* Citrate cycle (TCA cycle)
